AGORA 1.03 Weissella cibaria KACC 11862, a genome-scale metabolic model of Weissella cibaria KACC 11862: subsystems with one or two reactions

Benzoate degradation
- 2-Hydroxymuconate <-> 4-Oxalocrotonate in the cytosol. 4-oxalocrotonate tautomerase, encoded by g.28337.CDS.1051.
- 2-Carboxy-2,5-dihydro-5-oxofuran-2-acetate + H+ -> 5-Oxo-4,5-dihydrofuran-2-acetate + CO2 in the cytosol. 4-carboxymuconolactone decarboxylase (EC 4.1.1.44), encoded by g.28337.CDS.1408.

Methane metabolism
- D-arabino-6-Phospho-hex-3-ulose <-> D-Fructose 6-phosphate in the cytosol. 6-phospho-3-hexuloisomerase, encoded by (g.28337.CDS.820 or g.28337.CDS.1110) or g.28337.CDS.1278.

beta-Alanine metabolism
- 4-Aminobutanal + H2O + NAD+ -> 4-Aminobutanoate + 2 H+ + NADH in the cytosol. Aminobutyraldehyde Dehydrogenase (EC 1.2.1.-, 1.2.1.19, 1.2.1.3), encoded by g.28337.CDS.1779.

Tryptophan metabolism
- 2 Acetyl-CoA <-> Acetoacetyl-CoA + CoA in the cytosol. Acetyl Coenzyme A C-Acetyltransferase (EC 2.3.1.9), encoded by unknown gene.

Fatty acid oxidation
- acyl carrier protein + Acetyl-CoA <-> Acetyl-ACP + CoA in the cytosol. Acetyl Coenzyme A Acp Transacylase (EC 2.3.1.-, 2.3.1.179, 2.3.1.180), encoded by (g.28337.CDS.797 or g.28337.CDS.1694) and g.28337.CDS.1131.
- acyl carrier protein + Malonyl-CoA <-> CoA + Malonyl-[acyl-carrier protein] in the cytosol. Malonyl Coenzyme A-Acp Transacylase (EC 2.3.1.-, 2.3.1.0, 2.3.1.39), encoded by g.28337.CDS.1431.

Biotin metabolism
- Holocarboxylase (biotin covalent bound to Lys residue of apoC) + ATP + Bicarbonate -> ADP + Carboxybiotin-carboxyl-carrier protein + H+ + phosphate in the cytosol. biotin-carboxyl-carrier-protein:carbon-dioxide ligase (ADP-forming), encoded by (g.28337.CDS.1528 or g.28337.CDS.1703) and g.28337.CDS.110 and (g.28337.CDS.1568 or g.28337.CDS.1759) and unknown gene.
- Biocytin + H2O -> Biotin + L-lysinium(1+) in the cytosol. Biotinidase (Biotin) (EC 3.5.1.12), encoded by g.28337.CDS.118.

Histidine metabolism
- N-Formimidoyl-L-glutamate + H2O + H+ -> Formamide + L-glutamate(1-) in the cytosol. formimidoylglutamase (EC 3.5.3.8), encoded by g.28337.CDS.1295.

tRNA Charging
- ATP + L-glutamate(1-) + tRNA (Glu) -> AMP + L-Glutamyl-tRNA(Glu) + Diphosphate in the cytosol. Glutamyl-tRNA synthetase (EC 6.1.1, 6.1.1.17, 6.1.1.24), encoded by g.28337.CDS.879.

Tetrahydrobiopterin metabolism
- GTP + H2O -> 7,8-dihydroneopterin 3-triphosphate(4-) + Formate + H+ in the cytosol. GTP Cyclohydrolase I (EC 3.5.4.16), encoded by 911104.3.peg.514.

Lipopolysaccharide biosynthesis
- CTP + 3-Deoxy-D-manno-2-octulosonate -> CMP-3-deoxy-D-manno-octulosonate + Diphosphate in the cytosol. 3-deoxy-manno-octulosonate cytidylyltransferase (EC 2.7.7.38), encoded by g.28337.CDS.380.

O-Glycan degradation
- GT1b + H2O -> N-acetylneuraminate + GD1b in the cytosol. Sialidase, Cytosol (Neu2), encoded by g.28337.CDS.1076.

Nitrogen metabolism
- H+ + NADPH + Nitrate -> H2O + NADP+ + Nitrite in the cytosol. nitrate reductase NADPH, encoded by g.28337.CDS.715.

Unassigned
- H+ + Oxaloacetate -> CO2 + pyruvate in the cytosol. Oxaloacetate Decarboxylase (EC 1.1.1.38, 1.1.1.40, 4.1.1.3), encoded by g.28337.CDS.1697.
- ATP + D-glycerate -> 3-Phospho-D-glycerate + ADP + H+ in the cytosol. ATP:(R)-Glycerate 3-Phosphotransferase Ec:2.7.1.31, encoded by g.28337.CDS.672.

Oxidative phosphorylation
- H2O + Diphosphate -> H+ + 2 phosphate in the cytosol. Inorganic Diphosphatase (EC 3.6.1.1), encoded by g.28337.CDS.1361.

Miscellaneous
- H2O + triphosphate(5-) -> H+ + phosphate + Diphosphate in the cytosol. Inorganic Triphosphatase (EC 3.6.1.25), no gene assigned.

Plant polysaccharide degradation
- H2O + Raffinose -> D-Fructose + Melibiose in the cytosol. raffinose hydrolyzing enzyme (EC 3.2.1.26), encoded by g.28337.CDS.1080.

Vitamin A metabolism
- NAD+ + All-trans-Retinol <-> H+ + NADH + All-trans-Retinal in the cytosol. Retinol Dehydrogenase (All-Trans) (EC 1.1.1.1, 1.1.1.105), encoded by g.28337.CDS.206 or g.28337.CDS.2004.

Naphthalene degradation
- Naphthyl-2-methyl-succinic acid + Succinyl-CoA <-> Naphthyl-2-methyl-succinyl-CoA + Succinate in the cytosol. Acetyl-CoA:acetoacetyl-CoA transferase, alpha subunit (EC 2.8.3.8), encoded by unknown gene and g.28337.CDS.1564.

ROS detoxification
- Hydrogen peroxide + Reduced thioredoxin -> 2 H2O + Oxidized thioredoxin in the cytosol. hydrogen peroxide reductase (thioredoxin) (EC 1.11.1.15, 1.11.1.16), encoded by g.28337.CDS.910.

Others
- H2O + Peptide-L-methionine + Oxidized thioredoxin <-> Peptide-L-methionine (R)-S-oxide + Reduced thioredoxin in the cytosol. Peptide-methionine thioredoxin-disulfide S-oxidoreductase, encoded by g.28337.CDS.349.

Sulfur metabolism
- H+ + NADPH + Oxidized thioredoxin <-> NADP+ + Reduced thioredoxin in the cytosol. Thioredoxin reductase (EC 1.8.1.9), encoded by g.28337.CDS.36 or g.28337.CDS.450.

CoA catabolism
- N-[(R)-pantothenoyl]-L-cysteinate + ATP <-> N-((R)-4-Phosphopantothenoyl)-L-cysteine + ADP + H+ in the cytosol. ATP:Pantothenate 4-Phosphotransferase (EC 2.7.1.33), encoded by g.28337.CDS.326.

Bile acid synthesis
- NAD+ + 5beta-cholestane-3alpha,7alpha,26-triol <-> H+ + NADH + 3alpha,7alpha-dihydroxy-5beta-cholestan-26-al in the cytosol. Alcohol Dehydrogenase Bile Acid Biosynthesis, encoded by g.28337.CDS.206 or g.28337.CDS.2004.